AGORA 1.03 Coprobacillus sp. D7: Glycine, serine, alanine, and threonine metabolism
Organism: Coprobacillus sp. D7
13 reactions and 16 genes.

1. L-2-amino-3-oxobutanoate decarboxylation (spontaneous) (AOBUTDs), EC 1.1.1.381
   L-2-amino-3-oxobutanoic acid + H+ → ammonioacetone + CO2  (cytosol)

2. aspartate kinase, irreversible (ASPKi)
   L-aspartate(1-) + ATP → 4-Phospho-L-aspartate + ADP  (cytosol)
   Genes: 556270.3.peg.1581 or 556270.3.peg.1986 or 556270.3.peg.3015 or 556270.3.peg.819

3. aspartate-semialdehyde dehydrogenase (ASAD), EC 1.2.1.11
   L-Aspartate 4-semialdehyde + NADP+ + phosphate ⇌ 4-Phospho-L-aspartate + H+ + NADPH  (cytosol)
   Genes: 556270.3.peg.1985

4. homoserine dehydrogenase (NADH) (HSDx)
   L-homoserine + NAD+ ⇌ L-Aspartate 4-semialdehyde + H+ + NADH  (cytosol)
   Genes: 556270.3.peg.1987

5. homoserine dehydrogenase (NADPH) (HSDy), EC 1.1.1.3
   L-homoserine + NADP+ ⇌ L-Aspartate 4-semialdehyde + H+ + NADPH  (cytosol)
   Genes: 556270.3.peg.1987

6. homoserine kinase (HSK), EC 2.7.1.39
   ATP + L-homoserine → ADP + H+ + O-phosphonato-L-homoserine(2-)  (cytosol)
   Genes: 556270.3.peg.1989

7. Threonine Synthase (THRS), EC 4.2.3.1
   H2O + O-phosphonato-L-homoserine(2-) → phosphate + L-threonine  (cytosol)
   Genes: 556270.3.peg.1988

8. Threonine aldolase (THRAi)
   L-threonine → acetaldehyde + Glycine  (cytosol)
   Genes: 556270.3.peg.2703

9. Glycine Hydroxymethyltransferase, Reversible (GHMT2r), EC 2.1.2.1
   L-serine + 5,6,7,8-Tetrahydrofolate ⇌ Glycine + H2O + 5,10-Methylenetetrahydrofolate  (cytosol)
   Genes: 556270.3.peg.14

10. L-Threonine Deaminase (THRD_L), EC 4.3.1.19
   L-threonine → 2-Oxobutanoate + Ammonium  (cytosol)
   Genes: 556270.3.peg.1938

11. 3-Phospho-D-glycerateNAD+ 2-oxidoreductase (PGCDr)
   3-Phospho-D-glycerate + NAD+ ⇌ 3-phosphonatooxypyruvate(3-) + H+ + NADH  (cytosol)
   Genes: (556270.3.peg.2065 and 556270.3.peg.2201) or 556270.3.peg.319

12. Phosphoserine Transaminase (PSERT), EC 2.6.1.52
   3-phosphonatooxypyruvate(3-) + L-glutamate(1-) → 2-Oxoglutarate + O-Phospho-L-serine  (cytosol)
   Genes: 556270.3.peg.318

13. Phosphoserine Phosphatase (L-Serine) (PSP_L), EC 3.1.3.3
   H2O + O-Phospho-L-serine → phosphate + L-serine  (cytosol)
   Genes: 556270.3.peg.1800